A KEGG organism pathway
Organism: Halobacterium sp. DL1 (Prokaryotes > Archaea > Methanobacteriota > Halobacterium)
Derived from the reference map by orthology, which does not show that the pathway is active here.

[Reactions]
Catechol => 2-Hydroxymuconate semialdehyde. Catechol + Oxygen <=> 2-Hydroxymuconate semialdehyde (R00816, EC 1.13.11.2). Catalysed by catechol 2,3-dioxygenase: HALDL1_05275.
2-Hydroxy-2,4-pentadienoate => 4-Hydroxy-2-oxopentanoate. 2-Hydroxy-2,4-pentadienoate + H2O <=> 4-Hydroxy-2-oxopentanoate (R02601, EC 4.2.1.80). Catalysed by 2-keto-4-pentenoate hydratase: HALDL1_15840.
4-Hydroxy-2-oxopentanoate => Pyruvate + Acetaldehyde. Acetaldehyde + Pyruvate <=> 4-Hydroxy-2-oxopentanoate (R00750, EC 4.1.3.39). Catalysed by 4-hydroxy 2-oxovalerate aldolase: HALDL1_15855.
Acetaldehyde => Acetyl-CoA. Acetaldehyde + CoA + NAD+ <=> Acetyl-CoA + NADH + H+ (R00228, EC 1.2.1.10). Catalysed by acetaldehyde dehydrogenase: HALDL1_15850.
4-Methylcatechol => 2-Hydroxy-5-methyl-cis,cis-muconic semialdehyde. 4-Methylcatechol + Oxygen <=> 2-Hydroxy-5-methyl-cis,cis-muconic semialdehyde (R05295, EC 1.13.11.2). Catalysed by catechol 2,3-dioxygenase: HALDL1_05275.
2-Hydroxy-6-ketononatrienedioate => 2-Hydroxy-2,4-pentadienoate. 2-Hydroxy-6-ketononatrienedioate + H2O <=> 2-Hydroxy-2,4-pentadienoate + Fumarate (R06789, EC 3.7.1.14). Catalysed by 2-hydroxy-6-oxonona-2,4-dienedioate hydrolase: HALDL1_15825.
2-Oxo-2,3-dihydrofuran-5-acetate => 3-Oxoadipate. 2-Oxo-2,3-dihydrofuran-5-acetate + H2O <=> 3-Oxoadipate (R02991, EC 3.1.1.24). Catalysed by 3-oxoadipate enol-lactonase: HALDL1_12380.
Succinate + 2-Hydroxy-2,4-pentadienoate => 2-Hydroxy-6-oxonona-2,4-diene-1,9-dioate. 2-Hydroxy-2,4-pentadienoate + Succinate <=> 2-Hydroxy-6-oxonona-2,4-diene-1,9-dioate + H2O (R02603, EC 3.7.1.14). Catalysed by 2-hydroxy-6-oxonona-2,4-dienedioate hydrolase: HALDL1_15825.
2,3-Dihydroxytoluene => 2-Hydroxy-6-keto-2,4-heptadienoate. 2,3-Dihydroxytoluene + Oxygen <=> 2-Hydroxy-6-keto-2,4-heptadienoate (R04089, EC 1.13.11.2). Catalysed by catechol 2,3-dioxygenase: HALDL1_05275.
4-Hydroxyphenylacetate => 3,4-Dihydroxyphenylacetate. 4-Hydroxyphenylacetate + Oxygen + NADH + H+ <=> 3,4-Dihydroxyphenylacetate + NAD+ + H2O (R02698, EC 1.14.14.9). Catalysed by 4-hydroxyphenylacetate 3-monooxygenase: HALDL1_15845.
3-Vinylcatechol => 2-Hydroxy-6-oxoocta-2,4,7-trienoate. 3-Vinylcatechol + Oxygen <=> 2-Hydroxy-6-oxoocta-2,4,7-trienoate (R05404, EC 1.13.11.2). Catalysed by catechol 2,3-dioxygenase: HALDL1_05275.

The pathway described above: Degradation of aromatic compounds - Halobacterium sp. DL1
KEGG pathway hdl01220
Class: Pathway map
